One subsystem of L_lactis_3A (DriesClose/Validation-PaRMMoSaHN), a genome-scale metabolic model of an organism or community that the file does not name: 4 reactions and 5 genes.

- Phosphate + Acetyl-CoA <-> CoA + Acetylphosphate in the cytosol. acetyl-CoA:phosphate acetyltransferase (EC 2.3.1.8), encoded by EABAIN_08950.
- ATP + Acetate <-> ADP + Acetylphosphate in the cytosol. ATP:acetate phosphotransferase (EC 2.7.2.1), encoded by EABAIN_11190 or EABAIN_11195.
- 2 Acetyl-CoA <-> CoA + Acetoacetyl-CoA in the cytosol. Acetyl-CoA:acetyl-CoA C-acetyltransferase (EC 2.3.1.16, 2.3.1.9), encoded by EABAIN_08110 or EABAIN_09725.
- Acetyl-CoA + Butyryl-CoA <-> CoA + 3-Oxohexanoyl-CoA in the cytosol. butanoyl-CoA:acetyl-CoA C-butanoyltransferase (EC 2.3.1.9, 2.3.1.16), encoded by EABAIN_08110 or EABAIN_09725.

Subsystem: L-lysine fermentation to acetate and butanoate